One subsystem of Path2Models BMID000000142285, a genome-scale metabolic model of Sinorhizobium fredii USDA 257: 1 reaction and 1 gene.
The model assigns no subsystems; reactions are grouped by the KEGG pathway of their KEGG reaction, so a group may be only a fragment of its pathway. Arrows are two-way because the pipeline did not curate directions.

1. (4-hydroxyphenyl)ethan-1-one,NADPH:oxygen oxidoreductase (ester-forming), EC 1.14.13.84
   H2O + 4-hydroxyphenyl acetate + NADP(+) <-> H(+) + 4'-hydroxyacetophenone + dioxygen + NADPH  (intracellular)
   Genes: USDA257_p05890
   KEGG R06892

Subsystem: Bisphenol degradation